Glyoxylate and dicarboxylate metabolism in Brucella melitensis bv. 1 str. 16M
Subsystem of 224914.11 (emmamglass/ProbioticsAndWomensHealth), a genome-scale metabolic model of Brucella melitensis bv. 1 str. 16M. It holds 14 reactions and 30 genes.
The model file names no subsystems; reactions are grouped by the subsystem or pathway that their identifiers have in BiGG, VMH, KEGG or MetaCyc, so a group may be only a fragment of its pathway.
The model names genes by KEGG entries, such as bmz:BM28_B0087. These are probably homologs, not this organism's own genes.

reaction | equation | compartment | EC | gene rule | PMID
rxn18964_c: 2-Keto-4-Hydroxyglutaric Aldolase | 4-Hydroxy-2-oxoglutarate <=> Glyoxalate + Pyruvate | cytosol | 4.1.3.16, 4.1.3.42 | bmz:BM28_B0087 | -
rxn38159_c: ICL | D-threo-Isocitric acid <=> Succinate + Glyoxalate | cytosol | 4.1.3.1 | bme:BMEI0409 | -
rxn32871_c: Glyoxylate Reductase (Nadp+) | NADP + Glycolate <=> NADPH + Glyoxalate + H+ | cytosol | 1.1.1.26, 1.1.1.79 | bme:BMEI1939 | -
rxn34300_c: Glycolate dehydrogenase (NAD) | NAD + Glycolate <=> NADH + Glyoxalate + H+ | cytosol | 1.1.1.26, 1.1.1.29, 1.1.99.14 | bmz:BM28_A2165 | -
rxn31381_c: CAT | 2 H2O2 => 2 H2O + O2 | cytosol | 1.11.1.21, 1.11.1.6 | bme:BMEII0893 | -
rxn34248_c: Oxalate Decarboxylase | Oxalate + H+ => CO2 + Formate | cytosol | 4.1.1.2 | rpt:Rpal_1526 | -
rxn33328_c: Nad+ Oxidoreductase | Formate + NAD => NADH + CO2 | cytosol | 1.17.1.9, 1.2.1.2 | atu:Atu1548 or ppb:PPUBIRD1_3468 | -
rxn01817_c: N,N-Dimethylformamide amidohydrolase | DMF + H2O <=> (CH3)2NH + Formate | cytosol | 3.5.1.56 | aab:A4R43_02690 | -
rxn32194_c: Formyltetrahydrofolate Hydrolase | H2O + 10-Formyltetrahydrofolate <=> Formate + H+ + Tetrahydrofolate | cytosol | 3.5.1.10 | bme:BMEII0387 | -
rxn19763_c: Aminomethyltransferase | Glycine + NAD + Tetrahydrofolate <=> 5-10-Methylenetetrahydrofolate + NADH + CO2 + NH3 | cytosol | 1.4.4.2, 1.8.1.4, 2.1.2.10 | bme:BMEI0857 or bme:BMEII0561 or bme:BMEI0145 or bmel:DK63_2686 or nja:NSJP_2075 or bme:BMEII0559 or bmw:BMNI_I1281 or bme:BMEII0745 or bme:BMEII0744 | -
rxn35247_c: Phosphoglycolate Phosphatase, Glyoxysomal | 2-Phosphoglycolate + H2O => Phosphate + Glycolate | cytosol | 3.1.3.18 | bme:BMEII0327 or bme:BMEI1634 or bme:BMEI0981 or bme:BMEI1446 or bme:BMEI0975 | -
rxn34231_c: (S)-2-Hydroxy-Acid Oxidase | Glycolate + O2 => H2O2 + Glyoxalate | cytosol | 1.1.3.15 | bme:BMEII1061 or bmz:BM28_B0175 or bme:BMEII1062 or bmz:BM28_B0176 | -
rxn16825_c: (2S)-ethylmalonyl-CoA epimerase | Ethylmalonyl-CoA <=> (2R)-ethylmalonyl-CoA | cytosol | 5.1.99.1 | bmel:DK63_271 | -
rxn01015_c: Hydroxypyruvate Aldose-Ketose-Isomerase | Hydroxypyruvate <=> Tartronate semialdehyde | cytosol | 5.3.1.22 | aoz:HUE56_07065 | -

Genes: bmz:BM28_B0087, atu:Atu1548, ppb:PPUBIRD1_3468, bme:BMEII1061, bmz:BM28_B0175, bme:BMEII1062, bmz:BM28_B0176, bme:BMEI0857, bme:BMEII0561, bme:BMEI0145, bmel:DK63_2686, nja:NSJP_2075, bme:BMEII0559, bmw:BMNI_I1281, bme:BMEII0745, bme:BMEII0744, bme:BMEII0893, rpt:Rpal_1526, bme:BMEII0327, bme:BMEI1634, bme:BMEI0981, bme:BMEI1446, bme:BMEI0975, bme:BMEI0409, bmel:DK63_271, aoz:HUE56_07065, aab:A4R43_02690, bme:BMEI1939, bme:BMEII0387, bmz:BM28_A2165